blankName (saracardoso/Metabolic_Models): Leukotriene metabolism (part 1 of 2)
Organism: Homo sapiens
169 reactions and 205 genes.

1. MAR01084, EC 2.3.2.2
   H+ + leukotriene C4 → 5-L-gamma-glutamyl + LTD4  (extracellular)
   Genes: GGT5 or GGT1 or GGTLC2 or GGT7 or GGT2P or GGTLC1 or GGT6
   Evidence: PMID 6122208 Closed in the default model.

2. MAR01085, EC 3.4.13.19
   H2O + LTD4 → glycine + leukotriene E4  (extracellular)
   Genes: DPEP1 or DPEP3 or DPEP2
   Evidence: PMID 3563417, 6293969 Closed in the default model.

3. MAR01088, EC 2.3.1.-
   CoA + H+ + N-acetyl-LTE4 ⇌ acetyl-CoA + leukotriene E4  (cytosol)
   Genes: ZDHHC6 or HHAT or LPCAT2 or NAT14 or SH3GLB1 or ZDHHC8 or PNPLA3 or NAA10 or PORCN or ZDHHC15 or PLA2G15 or ZDHHC2 or YKT6 or NAT9 or NAA40 or LPCAT3 or NAA50 or NAA60 or LPGAT1 or MBOAT7 or PLAAT2 or NAT10 or ZDHHC4 or ESCO1 or MBOAT2 or NAT8 or LIPT1 or LPCAT1 or ZDHHC7 or ZDHHC5 or ZDHHC1 or ZDHHC12 or ZDHHC3 or ZDHHC19 or NAT16 or ZDHHC16 or ESCO2 or MBOAT1 or LCLAT1 or NAA20 or ZDHHC24 or ZDHHC14 or ZDHHC21 or LPCAT4 or ZDHHC13 or ZDHHC22 or MBOAT4 or ZDHHC20 or DGAT2L6 or ZDHHC23 or SATL1 or ZDHHC17 or ZDHHC9 or ZDHHC11 or GLYATL3 or ZDHHC18 or ZDHHC11B or NAA80
   Evidence: PMID 9870464, 9755286, 10833489, 9526099

4. MAR01087
   H+ + leukotriene E4 → 11-trans-LTE4  (cytosol)

5. MAR01091, EC 2.3.1.-
   CoA + H+ + N-acetyl-LTE4 ⇌ acetyl-CoA + leukotriene E4  (nucleus)
   Genes: ZDHHC6 or HHAT or LPCAT2 or NAT14 or SH3GLB1 or ZDHHC8 or PNPLA3 or NAA10 or PORCN or ZDHHC15 or PLA2G15 or ZDHHC2 or YKT6 or NAT9 or NAA40 or LPCAT3 or NAA50 or NAA60 or LPGAT1 or MBOAT7 or PLAAT2 or NAT10 or ZDHHC4 or ESCO1 or MBOAT2 or NAT8 or LIPT1 or LPCAT1 or ZDHHC7 or ZDHHC5 or ZDHHC1 or ZDHHC12 or ZDHHC3 or ZDHHC19 or NAT16 or ZDHHC16 or ESCO2 or MBOAT1 or LCLAT1 or NAA20 or ZDHHC24 or ZDHHC14 or ZDHHC21 or LPCAT4 or ZDHHC13 or ZDHHC22 or MBOAT4 or ZDHHC20 or DGAT2L6 or ZDHHC23 or SATL1 or ZDHHC17 or ZDHHC9 or ZDHHC11 or GLYATL3 or ZDHHC18 or ZDHHC11B or NAA80
   Evidence: PMID 9870464, 9755286, 10833489, 9526099

6. MAR01093, EC 1.13.11.31, 1.13.11.34
   5,6-epoxytetraene + H2O + NADP+ ⇌ H+ + leukotriene A4 + NADPH + O2  (cytosol)
   Genes: ALOX5 or ALOX12
   Evidence: PMID 10224163, 9870464, 11323741

7. MAR01080, EC 3.3.2.6, 3.4.11.6
   H2O + leukotriene A4 → leukotriene B4  (cytosol)
   Genes: LTA4H or RNPEP
   Evidence: PMID 6490615, 2995393

8. MAR01100, EC 1.1.1.184
   leukotriene B4 + NAD+ → 12-keto-LTB4 + H+ + NADH  (cytosol)
   Genes: DHRS4 or CBR1 or CBR3
   Evidence: PMID 9862787, 11368003, 9799565

9. MAR01107, EC 1.14.13.30
   12-keto-LTB4 + H+ + NADPH + O2 → 12-oxo-20-hydroxy-LTB4 + H2O + NADP+  (cytosol)
   Genes: CYP4F11 or CYP4F22 or CYP4F2 or CYP4F8 or CYP4F3
   Evidence: PMID 9799565, 9862787, 11368003

10. MAR01109, EC 1.14.13.30
   12-oxo-20-hydroxy-LTB4 + H+ + NADPH + O2 → 12-oxo-20-dihydroxy-LTB4 + H2O + NADP+  (cytosol)
   Genes: CYP4F11 or CYP4F22 or CYP4F2 or CYP4F8 or CYP4F3
   Evidence: PMID 9799565, 9862787, 11368003

11. MAR01111, EC 1.14.13.30
   12-oxo-20-dihydroxy-LTB4 + H+ + NADPH + O2 → 12-oxo-20-trihydroxy-LTB4 + H2O + NADP+  (cytosol)
   Genes: CYP4F11 or CYP4F22 or CYP4F2 or CYP4F8 or CYP4F3
   Evidence: PMID 9799565, 9862787, 11368003

12. MAR01114
   12-oxo-20-carboxy-LTB4 + H+ + H2O ⇌ 12-oxo-20-trihydroxy-LTB4  (cytosol)
   Evidence: PMID 9799565, 9862787, 11368003

13. MAR01113
   12,20-dioxo-LTB4 + H2O ⇌ 12-oxo-20-dihydroxy-LTB4  (cytosol)
   Evidence: PMID 9799565, 9862787, 11368003

14. MAR01119, EC 2.5.1.18
   12-keto-LTB4 + GSH ⇌ 12-oxo-c-LTB3  (cytosol)
   Genes: MGST1 or GSTO2 or GSTP1 or MGST2 or GSTT2 or GSTZ1 or GSTT2B or GSTM1 or GSTM5 or GSTM3 or MGST3 or PTGES or GSTO1 or HPGDS or GSTM4 or GSTA4 or GSTA3 or GSTA5 or GSTK1 or GSTM2 or GSTA1 or GSTA2
   Evidence: PMID 8244977

15. MAR01123, EC 1.1.1.184
   10,11-dihydro-12R-hydroxy-LTC4 + NADP+ ⇌ 12-oxo-c-LTB3 + H+ + NADPH  (cytosol)
   Genes: DHRS4 or CBR1 or CBR3
   Evidence: PMID 8244977

16. MAR01228, EC 1.3.1.-
   12-keto-LTB4 + H+ + NADH → 10,11-dihydro-12-oxo-LTB4 + NAD+  (cytosol)
   Genes: PTGR1 or HSD17B12 or TECRL
   Evidence: PMID 9862787, 8244977 Closed in the default model.

17. MAR01231, EC 1.1.1.184
   10,11-dihydro-12-oxo-LTB4 + H+ + NADPH → 10,11-dihydro-LTB4 + NADP+  (cytosol)
   Genes: DHRS4 or CBR1 or CBR3
   Evidence: PMID 9862787, 8244977 Closed in the default model.

18. MAR01234, EC 1.14.13.30
   10,11-dihydro-LTB4 + H+ + NADPH + O2 → 20-OH-10,11-dihydro-LTB4 + H2O + NADP+  (cytosol)
   Genes: CYP4F11 or CYP4F22 or CYP4F2 or CYP4F8 or CYP4F3
   Evidence: PMID 9862787, 8244977 Closed in the default model.

19. MAR01236, EC 1.14.13.30
   20-OH-10,11-dihydro-LTB4 + H+ + NADPH + O2 → 10,11-dihydro-20-dihydroxy-LTB4 + H2O + NADP+  (cytosol)
   Genes: CYP4F11 or CYP4F22 or CYP4F2 or CYP4F8 or CYP4F3
   Evidence: PMID 9862787, 8244977 Closed in the default model.

20. MAR01238, EC 1.14.13.30
   10,11-dihydro-20-dihydroxy-LTB4 + H+ + NADPH + O2 → 10,11-dihydro-20-trihydroxy-LTB4 + H2O + NADP+  (cytosol)
   Genes: CYP4F11 or CYP4F22 or CYP4F2 or CYP4F8 or CYP4F3
   Evidence: PMID 9862787, 8244977 Closed in the default model.

21. MAR01241
   10,11-dihydro-20-trihydroxy-LTB4 → 20-COOH-10,11-dihydro-LTB4 + H+ + H2O  (cytosol) Closed in the default model.

22. MAR01244, EC 1.1.1.184
   20-COOH-10,11-dihydro-LTB4 + NADP+ → 20-COOH-LTB4 + H+ + NADPH  (cytosol)
   Genes: DHRS4 or CBR1 or CBR3
   Evidence: PMID 9862787, 8847485 Closed in the default model.

23. MAR01132, EC 1.2.1.3
   20-COOH-LTB4 + 2 H+ + NADH ⇌ 20-oxo-LTB4 + H2O + NAD+  (cytosol)
   Genes: ALDH3A2 or ALDH2 or ALDH1B1 or ALDH9A1 or ALDH7A1
   Evidence: PMID 9799565, 9862787, 11368003

24. MAR01129, EC 1.1.1.1
   20-OH-LTB4 + NAD+ ⇌ 20-oxo-LTB4 + H+ + NADH  (cytosol)
   Genes: ADHFE1 or ADH6 or ADH1A or ADH7 or ADH1B or ADH5 or ADH4 or ADH1C
   Evidence: PMID 9862787, 11368003, 9799565

25. MAR01248, EC 6.2.1.3
   20-COOH-LTB4 + ATP + CoA → 20-CoA-20-oxo-LTB4 + AMP + PPi  (cytosol)
   Genes: ACSL4 or ACSBG1 or ACSL3 or ACSBG2 or SLC27A2 or ACSL1 or ACSL6 or ACSL5 or MEIKIN
   Evidence: PMID 9784915 Closed in the default model.

26. MAR01126, EC 1.14.13.30
   H+ + leukotriene B4 + NADPH + O2 → 20-OH-LTB4 + H2O + NADP+  (cytosol)
   Genes: CYP4F11 or CYP4F22 or CYP4F2 or CYP4F8 or CYP4F3

27. MAR01137, EC 1.14.13.30
   20-OH-LTB4 + H+ + NADPH + O2 → 20-dihydroxy-LTB4 + H2O + NADP+  (cytosol)
   Genes: CYP4F11 or CYP4F22 or CYP4F2 or CYP4F8 or CYP4F3
   Evidence: PMID 9799565, 9862787, 11368003

28. MAR01139, EC 1.14.13.30
   20-dihydroxy-LTB4 + H+ + NADPH + O2 → 20-trihydroxy-LTB4 + H2O + NADP+  (cytosol)
   Genes: CYP4F11 or CYP4F22 or CYP4F2 or CYP4F8 or CYP4F3
   Evidence: PMID 9799565, 9862787, 11368003

29. MAR01081, EC 4.4.1.20
   GSH + leukotriene A4 → leukotriene C4  (cytosol)
   Genes: LTC4S
   Evidence: PMID 8052639, 7937884

30. MAR04796, EC 2.3.2.2
   H2O + leukotriene C4 → glutamate + LTD4  (cytosol)
   Genes: GGT5 or GGT1 or GGTLC2 or GGT7 or GGT2P or GGT6 or GGTLC3
   Evidence: PMID 1968061 Closed in the default model.

31. MAR01092
   H2O + leukotriene A4 → 12-epi-LTB4  (cytosol)

32. MAR01096, EC 1.13.11.31, 1.13.11.34
   H+ + leukotriene A4 + NADPH + O2 → 5,6-epoxytetraene + H2O + NADP+  (nucleus)
   Genes: ALOX5 or ALOX12
   Evidence: PMID 10224163, 9870464, 11323741 Closed in the default model.

33. MAR01098, EC 1.1.1.-
   13,14-dihydro-15-oxo-lipoxin A4 + NADP+ ⇌ 15-oxo-lipoxin A4 + H+ + NADPH  (cytosol)
   Genes: HSD17B14 or HSD3B7 or DHRS2 or HTATIP2 or RDH10 or MDH1B or RDH12 or CBR4 or CTBP1 or RDH13 or BDH2 or HSD11B1L or SDR9C7 or SDR16C5 or HSD11B2 or SDR42E2 or SDR42E1 or WWOX or AKR1C1 or ADH5 or AKR1B10 or HSD17B11 or AKR1C4 or HSD17B8 or AKR1B15 or RDH14
   Evidence: PMID 10837478

34. MAR01097, EC 1.1.1.141
   15-oxo-lipoxin A4 + H+ + NADH ⇌ lipoxin A4 + NAD+  (cytosol)
   Genes: HPGD

35. MAR01099, EC 1.1.1.141
   13,14-dihydro-15-oxo-lipoxin A4 + H+ + NADPH ⇌ 13,14-dihydro-lipoxin A4 + NADP+  (cytosol)
   Genes: HPGD

36. MAR01101, EC 1.1.1.184
   leukotriene B4 + NAD+ → 12-keto-LTB4 + H+ + NADH  (mitochondria)
   Genes: DHRS4 or CBR1 or CBR3
   Evidence: PMID 9862787, 11368003, 9799565

37. MAR01120, EC 2.5.1.18
   12-keto-LTB4 + GSH ⇌ 12-oxo-c-LTB3  (mitochondria)
   Genes: MGST1 or GSTO2 or GSTP1 or MGST2 or GSTT2 or GSTZ1 or GSTT2B or GSTM1 or GSTM5 or GSTM3 or MGST3 or PTGES or GSTO1 or HPGDS or GSTM4 or GSTA4 or GSTA3 or GSTA5 or GSTK1 or GSTM2 or GSTA1 or GSTA2
   Evidence: PMID 8244977

38. MAR01124, EC 1.1.1.184
   10,11-dihydro-12R-hydroxy-LTC4 + NADP+ ⇌ 12-oxo-c-LTB3 + H+ + NADPH  (mitochondria)
   Genes: DHRS4 or CBR1 or CBR3
   Evidence: PMID 8244977

39. MAR01229, EC 1.3.1.-
   12-keto-LTB4 + H+ + NADH → 10,11-dihydro-12-oxo-LTB4 + NAD+  (mitochondria)
   Genes: PTGR1 or HSD17B12 or TECRL
   Evidence: PMID 9862787, 8244977 Closed in the default model.

40. MAR01232, EC 1.1.1.184
   10,11-dihydro-12-oxo-LTB4 + H+ + NADPH → 10,11-dihydro-LTB4 + NADP+  (mitochondria)
   Genes: DHRS4 or CBR1 or CBR3
   Evidence: PMID 9862787, 8244977 Closed in the default model.

41. MAR01102, EC 1.1.1.184
   leukotriene B4 + NADP+ → 12-keto-LTB4 + H+ + NADPH  (mitochondria)
   Genes: DHRS4 or CBR1 or CBR3
   Evidence: PMID 7929234, 1326548 Closed in the default model.

42. MAR01103, EC 1.1.1.184
   leukotriene B4 + NAD+ → 12-keto-LTB4 + H+ + NADH  (endoplasmic reticulum)
   Genes: DHRS4 or CBR1 or CBR3
   Evidence: PMID 9862787, 11368003, 9799565

43. MAR01108, EC 1.14.13.30
   12-keto-LTB4 + H+ + NADPH + O2 → 12-oxo-20-hydroxy-LTB4 + H2O + NADP+  (endoplasmic reticulum)
   Genes: CYP4F11 or CYP4F22 or CYP4F2 or CYP4F8 or CYP4F3
   Evidence: PMID 9799565, 9862787, 11368003

44. MAR01110, EC 1.14.13.30
   12-oxo-20-hydroxy-LTB4 + H+ + NADPH + O2 → 12-oxo-20-dihydroxy-LTB4 + H2O + NADP+  (endoplasmic reticulum)
   Genes: CYP4F11 or CYP4F22 or CYP4F2 or CYP4F8 or CYP4F3
   Evidence: PMID 9799565, 9862787, 11368003

45. MAR01112, EC 1.14.13.30
   12-oxo-20-dihydroxy-LTB4 + H+ + NADPH + O2 → 12-oxo-20-trihydroxy-LTB4 + H2O + NADP+  (endoplasmic reticulum)
   Genes: CYP4F11 or CYP4F22 or CYP4F2 or CYP4F8 or CYP4F3
   Evidence: PMID 9799565, 9862787, 11368003

46. MAR01115
   12-oxo-20-carboxy-LTB4 + H+ + H2O ⇌ 12-oxo-20-trihydroxy-LTB4  (endoplasmic reticulum)
   Evidence: PMID 9799565, 9862787, 11368003

47. MAR01121, EC 2.5.1.18
   12-keto-LTB4 + GSH ⇌ 12-oxo-c-LTB3  (endoplasmic reticulum)
   Genes: MGST1 or GSTO2 or GSTP1 or MGST2 or GSTT2 or GSTZ1 or GSTT2B or GSTM1 or GSTM5 or GSTM3 or MGST3 or PTGES or GSTO1 or HPGDS or GSTM4 or GSTA4 or GSTA3 or GSTA5 or GSTK1 or GSTM2 or GSTA1 or GSTA2
   Evidence: PMID 8244977

48. MAR01105, EC 1.1.1.184
   leukotriene B4 + NADP+ → 12-keto-LTB4 + H+ + NADPH  (peroxisome)
   Genes: DHRS4 or CBR1 or CBR3
   Evidence: PMID 7929234, 1326548

49. MAR01122, EC 2.5.1.18
   12-keto-LTB4 + GSH ⇌ 12-oxo-c-LTB3  (peroxisome)
   Genes: MGST1 or GSTO2 or GSTP1 or MGST2 or GSTT2 or GSTZ1 or GSTT2B or GSTM1 or GSTM5 or GSTM3 or MGST3 or PTGES or GSTO1 or HPGDS or GSTM4 or GSTA4 or GSTA3 or GSTA5 or GSTK1 or GSTM2 or GSTA1 or GSTA2
   Evidence: PMID 8244977

50. MAR01125, EC 1.1.1.184
   10,11-dihydro-12R-hydroxy-LTC4 + NADP+ ⇌ 12-oxo-c-LTB3 + H+ + NADPH  (peroxisome)
   Genes: DHRS4 or CBR1 or CBR3
   Evidence: PMID 8244977

51. MAR01230, EC 1.3.1.-
   12-keto-LTB4 + H+ + NADH → 10,11-dihydro-12-oxo-LTB4 + NAD+  (peroxisome)
   Genes: PTGR1 or HSD17B12 or TECRL
   Evidence: PMID 9862787, 8244977

52. MAR01233, EC 1.1.1.184
   10,11-dihydro-12-oxo-LTB4 + H+ + NADPH → 10,11-dihydro-LTB4 + NADP+  (peroxisome)
   Genes: DHRS4 or CBR1 or CBR3
   Evidence: PMID 9862787, 8244977 Closed in the default model.

53. MAR01282, EC 1.1.1.184
   10,11-dihydro-12-epi-LTB4 + NADP+ ⇌ 10,11-dihydro-12-oxo-LTB4 + H+ + NADPH  (peroxisome)
   Genes: DHRS4 or CBR1 or CBR3

54. MAR01106, EC 1.1.1.184
   leukotriene B4 + NAD+ → 12-keto-LTB4 + H+ + NADH  (peroxisome)
   Genes: DHRS4 or CBR1 or CBR3
   Evidence: PMID 9862787, 11368003, 9799565 Closed in the default model.

55. MAR01116, EC 1.1.1.184
   12-oxo-10,11-dihydro-20-COOH-LTB4 + NADP+ ⇌ 12-oxo-20-carboxy-LTB4 + H+ + NADPH  (cytosol)
   Genes: DHRS4 or CBR1 or CBR3
   Evidence: PMID 8244977, 9862787

56. MAR01117, EC 1.1.1.184
   12-oxo-10,11-dihydro-20-COOH-LTB4 + NADP+ ⇌ 12-oxo-20-carboxy-LTB4 + H+ + NADPH  (endoplasmic reticulum)
   Genes: DHRS4 or CBR1 or CBR3
   Evidence: PMID 8244977, 9862787

57. MAR01127, EC 1.14.13.30
   H+ + leukotriene B4 + NADPH + O2 → 20-OH-LTB4 + H2O + NADP+  (mitochondria)
   Genes: CYP4F11 or CYP4F22 or CYP4F2 or CYP4F8 or CYP4F3

58. MAR01130, EC 1.1.1.1
   20-OH-LTB4 + NAD+ ⇌ 20-oxo-LTB4 + H+ + NADH  (mitochondria)
   Genes: ADHFE1 or ADH6 or ADH1A or ADH7 or ADH1B or ADH5 or ADH4 or ADH1C
   Evidence: PMID 9862787, 11368003, 9799565

59. MAR01133, EC 1.2.1.3
   20-COOH-LTB4 + 2 H+ + NADH ⇌ 20-oxo-LTB4 + H2O + NAD+  (mitochondria)
   Genes: ALDH3A2 or ALDH2 or ALDH1B1 or ALDH9A1 or ALDH7A1
   Evidence: PMID 9799565, 9862787, 11368003

60. MAR01128, EC 1.14.13.30
   H+ + leukotriene B4 + NADPH + O2 → 20-OH-LTB4 + H2O + NADP+  (endoplasmic reticulum)
   Genes: CYP4F11 or CYP4F22 or CYP4F2 or CYP4F8 or CYP4F3 Closed in the default model.

61. MAR01131, EC 1.1.1.1
   20-OH-LTB4 + NAD+ → 20-oxo-LTB4 + H+ + NADH  (endoplasmic reticulum)
   Genes: ADHFE1 or ADH6 or ADH1A or ADH7 or ADH1B or ADH5 or ADH4 or ADH1C
   Evidence: PMID 9862787, 11368003, 9799565 Closed in the default model.

62. MAR01138, EC 1.14.13.30
   20-OH-LTB4 + H+ + NADPH + O2 → 20-dihydroxy-LTB4 + H2O + NADP+  (endoplasmic reticulum)
   Genes: CYP4F11 or CYP4F22 or CYP4F2 or CYP4F8 or CYP4F3
   Evidence: PMID 9799565, 9862787, 11368003 Closed in the default model.

63. MAR01136
   20-dihydroxy-LTB4 → 20-oxo-LTB4 + H2O  (endoplasmic reticulum)
   Evidence: PMID 9799565, 9862787, 11368003 Closed in the default model.

64. MAR01140, EC 1.14.13.30
   20-dihydroxy-LTB4 + H+ + NADPH + O2 → 20-trihydroxy-LTB4 + H2O + NADP+  (endoplasmic reticulum)
   Genes: CYP4F11 or CYP4F22 or CYP4F2 or CYP4F8 or CYP4F3
   Evidence: PMID 9799565, 9862787, 11368003 Closed in the default model.

65. MAR01134, EC 1.2.1.3
   20-COOH-LTB4 + 2 H+ + NADH → 20-oxo-LTB4 + H2O + NAD+  (endoplasmic reticulum)
   Genes: ALDH3A2 or ALDH2 or ALDH1B1 or ALDH9A1 or ALDH7A1
   Evidence: PMID 9799565, 9862787, 11368003 Closed in the default model.

66. MAR01142
   20-COOH-LTB4 + H+ + H2O → 20-trihydroxy-LTB4  (endoplasmic reticulum)
   Evidence: PMID 9799565, 9862787, 11368003 Closed in the default model.

67. MAR01146, EC 1.1.1.184
   5-oxo-6-trans-LTB4 + H+ + NADPH ⇌ 6-trans-LTB4 + NADP+  (cytosol)
   Genes: DHRS4 or CBR1 or CBR3
   Evidence: PMID 9694844

68. MAR01147, EC 1.1.1.184
   5-oxo-6-trans-LTB4 + H+ + NADPH ⇌ 6-trans-LTB4 + NADP+  (mitochondria)
   Genes: DHRS4 or CBR1 or CBR3
   Evidence: PMID 9694844

69. MAR01148, EC 1.1.1.184
   5-oxo-6-trans-LTB4 + H+ + NADPH ⇌ 6-trans-LTB4 + NADP+  (peroxisome)
   Genes: DHRS4 or CBR1 or CBR3
   Evidence: PMID 9694844

70. MAR01149
   5-oxo-6-trans-LTB4 + H+ + NADPH ⇌ 6,7-dihydro-5-oxo-LTB4 + NADP+  (cytosol)
   Genes: CYP3A43 or CYP2D6 or CYP3A5 or CYP2C18 or CYP2E1 or CYP2J2 or CYP19A1 or CYP1B1 or CYP2C9 or CYP2C8 or CYP1A1 or CYP1A2 or CYP4B1 or CYP2U1 or CYP3A4 or CYP3A7 or CYP2S1 or CYP4F11 or CYP4Z1 or CYP4F12 or CYP4X1 or CYP4F8 or CYP2B6 or CYP2F1 or CYP2A13 or CYP2A7 or CYP2A6 or CYP3A7-CYP3A51P

71. MAR01153, EC 1.14.14.1
   6,7-dihydro-5-oxo-LTB4 + H+ + NADPH ⇌ 6,7-dihydro-LTB4 + NADP+  (cytosol)
   Genes: CYP3A43 or CYP2D6 or CYP3A5 or CYP2C18 or CYP2E1 or CYP2J2 or CYP19A1 or CYP1B1 or CYP2C9 or CYP2C8 or CYP1A1 or CYP1A2 or CYP4B1 or CYP2U1 or CYP3A4 or CYP3A7 or CYP2C19 or CYP2S1 or CYP4F11 or CYP4Z1 or CYP4F12 or CYP4X1 or CYP4F8 or CYP2B6 or CYP2F1 or CYP2A13 or CYP2A7 or CYP2A6 or CYP3A7-CYP3A51P
   Evidence: PMID 9694844

72. MAR01157, EC 6.2.1.3
   5-oxo-12(R)-hydroxy-eicosa-(8E,10E,14Z)-trienoyl-CoA + AMP + PPi ⇌ 6,7-dihydro-5-oxo-LTB4 + ATP + CoA  (cytosol)
   Genes: ACSL4 or ACSBG1 or ACSL3 or ACSBG2 or SLC27A2 or ACSL1 or ACSL6 or ACSL5 or MEIKIN
   Evidence: PMID 9784915

73. MAR01150
   5-oxo-6-trans-LTB4 + H+ + NADPH ⇌ 6,7-dihydro-5-oxo-LTB4 + NADP+  (mitochondria)
   Genes: CYP3A43 or CYP2D6 or CYP3A5 or CYP2C18 or CYP2E1 or CYP2J2 or CYP19A1 or CYP1B1 or CYP2C9 or CYP2C8 or CYP1A1 or CYP1A2 or CYP4B1 or CYP2U1 or CYP3A4 or CYP3A7 or CYP2S1 or CYP4F11 or CYP4Z1 or CYP4F12 or CYP4X1 or CYP4F8 or CYP2B6 or CYP2F1 or CYP2A13 or CYP2A7 or CYP2A6 or CYP3A7-CYP3A51P

74. MAR01154, EC 1.14.14.1
   6,7-dihydro-5-oxo-LTB4 + H+ + NADPH ⇌ 6,7-dihydro-LTB4 + NADP+  (mitochondria)
   Genes: CYP3A43 or CYP2D6 or CYP3A5 or CYP2C18 or CYP2E1 or CYP2J2 or CYP19A1 or CYP1B1 or CYP2C9 or CYP2C8 or CYP1A1 or CYP1A2 or CYP4B1 or CYP2U1 or CYP3A4 or CYP3A7 or CYP2C19 or CYP2S1 or CYP4F11 or CYP4Z1 or CYP4F12 or CYP4X1 or CYP4F8 or CYP2B6 or CYP2F1 or CYP2A13 or CYP2A7 or CYP2A6 or CYP3A7-CYP3A51P
   Evidence: PMID 9694844

75. MAR01151
   5-oxo-6-trans-LTB4 + H+ + NADPH ⇌ 6,7-dihydro-5-oxo-LTB4 + NADP+  (endoplasmic reticulum)
   Genes: CYP3A43 or CYP2D6 or CYP3A5 or CYP2C18 or CYP2E1 or CYP2J2 or CYP19A1 or CYP1B1 or CYP2C9 or CYP2C8 or CYP1A1 or CYP1A2 or CYP4B1 or CYP2U1 or CYP3A4 or CYP3A7 or CYP2S1 or CYP4F11 or CYP4Z1 or CYP4F12 or CYP4X1 or CYP4F8 or CYP2B6 or CYP2F1 or CYP2A13 or CYP2A7 or CYP2A6 or CYP3A7-CYP3A51P

76. MAR01155, EC 1.14.14.1
   6,7-dihydro-5-oxo-LTB4 + H+ + NADPH ⇌ 6,7-dihydro-LTB4 + NADP+  (endoplasmic reticulum)
   Genes: CYP3A43 or CYP2D6 or CYP3A5 or CYP2C18 or CYP2E1 or CYP2J2 or CYP19A1 or CYP1B1 or CYP2C9 or CYP2C8 or CYP1A1 or CYP1A2 or CYP4B1 or CYP2U1 or CYP3A4 or CYP3A7 or CYP2C19 or CYP2S1 or CYP4F11 or CYP4Z1 or CYP4F12 or CYP4X1 or CYP4F8 or CYP2B6 or CYP2F1 or CYP2A13 or CYP2A7 or CYP2A6 or CYP3A7-CYP3A51P
   Evidence: PMID 9694844

77. MAR01152
   5-oxo-6-trans-LTB4 + H+ + NADPH ⇌ 6,7-dihydro-5-oxo-LTB4 + NADP+  (peroxisome)
   Genes: CYP3A43 or CYP2D6 or CYP3A5 or CYP2C18 or CYP2E1 or CYP2J2 or CYP19A1 or CYP1B1 or CYP2C9 or CYP2C8 or CYP1A1 or CYP1A2 or CYP4B1 or CYP2U1 or CYP3A4 or CYP3A7 or CYP2S1 or CYP4F11 or CYP4Z1 or CYP4F12 or CYP4X1 or CYP4F8 or CYP2B6 or CYP2F1 or CYP2A13 or CYP2A7 or CYP2A6 or CYP3A7-CYP3A51P

78. MAR01156, EC 1.14.14.1
   6,7-dihydro-5-oxo-LTB4 + H+ + NADPH ⇌ 6,7-dihydro-LTB4 + NADP+  (peroxisome)
   Genes: CYP3A43 or CYP2D6 or CYP3A5 or CYP2C18 or CYP2E1 or CYP2J2 or CYP19A1 or CYP1B1 or CYP2C9 or CYP2C8 or CYP1A1 or CYP1A2 or CYP4B1 or CYP2U1 or CYP3A4 or CYP3A7 or CYP2C19 or CYP2S1 or CYP4F11 or CYP4Z1 or CYP4F12 or CYP4X1 or CYP4F8 or CYP2B6 or CYP2F1 or CYP2A13 or CYP2A7 or CYP2A6 or CYP3A7-CYP3A51P
   Evidence: PMID 9694844

79. MAR01158, EC 6.2.1.3
   5-oxo-12(R)-hydroxy-eicosa-(8E,10E,14Z)-trienoyl-CoA + AMP + PPi → 6,7-dihydro-5-oxo-LTB4 + ATP + CoA  (mitochondria)
   Genes: ACSL4 or ACSBG1 or ACSL3 or ACSBG2 or SLC27A2 or ACSL1 or ACSL6 or ACSL5 or MEIKIN
   Evidence: PMID 9784915 Closed in the default model.

80. MAR01159, EC 6.2.1.3
   5-oxo-12(R)-hydroxy-eicosa-(8E,10E,14Z)-trienoyl-CoA + AMP + PPi → 6,7-dihydro-5-oxo-LTB4 + ATP + CoA  (endoplasmic reticulum)
   Genes: ACSL4 or ACSBG1 or ACSL3 or ACSBG2 or SLC27A2 or ACSL1 or ACSL6 or ACSL5 or MEIKIN
   Evidence: PMID 9784915 Closed in the default model.

81. MAR01160, EC 6.2.1.3
   5-oxo-12(R)-hydroxy-eicosa-(8E,10E,14Z)-trienoyl-CoA + AMP + PPi → 6,7-dihydro-5-oxo-LTB4 + ATP + CoA  (peroxisome)
   Genes: ACSL4 or ACSBG1 or ACSL3 or ACSBG2 or SLC27A2 or ACSL1 or ACSL6 or ACSL5 or MEIKIN
   Evidence: PMID 9784915 Closed in the default model.

82. MAR01161, EC 1.3.3.6
   5-oxo-12(R)-hydroxy-eicosa-(8E,10E,14Z)-trienoyl-CoA + O2 → 5-oxo-12(R)-hydroxy-eicosa-(2E,8E,10E,14Z)-tetraenoyl-CoA + H2O2  (mitochondria)
   Genes: ACOX3 or ACOX1
   Evidence: PMID 7649996